One subsystem of Sinorhizobium_meliloti_1021_SEED_model (Unsaif/metabolic_modelling_advancements), a genome-scale metabolic model of Sinorhizobium meliloti 1021: 6 reactions and 7 genes.
The model file names no subsystems; reactions are grouped by the subsystem or pathway that their identifiers have in BiGG, VMH, KEGG or MetaCyc, so a group may be only a fragment of its pathway.

- H2O + Glycerophosphoethanolamine => Aminoethanol + Glycerol 3 phosphate in the cytosol. sn-Glycero-3-phosphoethanolamine glycerophosphohydrolase (EC 3.1.4.2), encoded by smc00620 or smc02104 or smc03129 or smc02646.
- FAD + Glycerol 3 phosphate <=> FADH2 + Glycerone phosphate in the cytosol. sn-Glycerol-3-phosphate:(acceptor) 2-oxidoreductase (EC 1.1.99.5), encoded by smc02520.
- NADP + Glycerol 3 phosphate <=> H + Glycerone phosphate + NADPH in the cytosol. sn-Glycerol-3-phosphate:NADP+ 2-oxidoreductase (EC 1.1.1.261), encoded by smc03229.
- Glycerol 3 phosphate + NAD <=> H + NADH + Glycerone phosphate in the cytosol. sn-Glycerol-3-phosphate:NAD+ 2-oxidoreductase (EC 1.1.1.8), encoded by smc03229.
- Glycerophosphocholine + H2O => Glycerol 3 phosphate + Choline in the cytosol. sn-Glycero-3-phosphocholine glycerophosphohydrolase (EC 3.1.4.2), encoded by smc00620 or smc02104 or smc03129 or smc02646.
- CDP 1 2 dioctadec 11 enoylglycerol + Choline <=> CMP + Lecithin in the cytosol. CDP-diacylglycerol:choline O-phosphatidyltransferase (EC 2.7.8.24), encoded by smc00247.

Subsystem: Glycerophospholipid metabolism